Pantothenate and CoA biosynthesis in Nitrosomonas europaea
Subsystem of iGC535_Benzene (abzuniga22/gem3), a genome-scale metabolic model of Nitrosomonas europaea. It holds 9 reactions and 7 genes.

reaction | equation | compartment | EC | gene rule | PMID
Aspartate 1-decarboxylase | L-Aspartate + H+ -> Beta-Alanine + CO2 | cytosol | 4.1.1.11, 4.1.1.15 | - | -
Pantothenate synthase | Beta-Alanine + ATP + (R)-Pantoate -> AMP + H+ + (R)-Pantothenate + Diphosphate | cytosol | 6.3.2.1 | ALW85_RS00415 | -
Pantothenate kinase | ATP + (R)-Pantothenate -> D-4'-Phosphopantothenate + ADP + H+ | cytosol | 2.7.1.33 | ALW85_RS12830 | -
Phosphopantothenate-cysteine ligase | D-4'-Phosphopantothenate + CTP + L-Cysteine -> N-((R)-4-Phosphopantothenoyl)-L-cysteine + CMP + H+ + Diphosphate | cytosol | 6.3.2.5 | ALW85_RS07655 | -
Phosphopantothenoylcysteine decarboxylase | N-((R)-4-Phosphopantothenoyl)-L-cysteine + H+ -> CO2 + Pantetheine 4'-phosphate | cytosol | 4.1.1.36 | ALW85_RS07655 | -
Pantetheine-phosphate adenylyltransferase | ATP + H+ + Pantetheine 4'-phosphate -> Dephospho-CoA + Diphosphate | cytosol | 2.7.7.3 | ALW85_RS05055 | -
Dephospho-CoA kinase | ATP + Dephospho-CoA -> ADP + CoA + H+ | cytosol | 2.7.1.24 | ALW85_RS03145 | -
3-methyl-2-oxobutanoate hydroxymethyltransferase | 3-Methyl-2-oxobutanoate + H2O + 5,10-Methylenetetrahydrofolate -> 2-Dehydropantoate + 5,6,7,8-Tetrahydrofolate | cytosol | 2.1.2.11 | ALW85_RS00410 | -
2-dehydropantoate 2-reductase | 2-Dehydropantoate + H+ + NADPH -> NADP+ + (R)-Pantoate | cytosol | 1.1.1.169 | ALW85_RS06890 | -

Genes: ALW85_RS03145, ALW85_RS06890, ALW85_RS00410, ALW85_RS00415, ALW85_RS12830, ALW85_RS07655, ALW85_RS05055